One subsystem of Rhodosporidium toruloides-GEM_v1.3.0 (SysBioChalmers/MESBcourse), a genome-scale metabolic model of Rhodotorula toruloides NP11: 11 reactions and 6 genes.
The model file names no subsystems; reactions are grouped by the subsystem or pathway that their identifiers have in BiGG, VMH, KEGG or MetaCyc, so a group may be only a fragment of its pathway.

reaction | equation | compartment | EC | gene rule | PMID
choline kinase | 0.343323 prot_M7WMN2 + ATP + choline => ADP + choline phosphate + H+ | cytoplasm | 2.7.1.32 | RHTO_05278 | -
choline phosphate cytididyltransferase | 0.373874 prot_M7WQS7 + choline phosphate + CTP + H+ => CDP-choline + diphosphate | cytoplasm | 2.7.7.15 | RHTO_03360 | -
ethanolamine kinase | 0.48497 prot_M7WMN2 + ATP + ethanolamine => ADP + H+ + O-phosphoethanolamine | cytoplasm | 2.7.1.32, 2.7.1.82 | RHTO_05278 | -
phosphoethanolamine cytidyltransferase | 0.373874 prot_M7WQS7 + CTP + H+ + O-phosphoethanolamine => CDP-ethanolamine + diphosphate | cytoplasm | 2.7.7.14 | RHTO_03360 | -
glycerol-3-phosphate dehydrogenase (NAD) | 0.0274509 prot_M7WSY9 + dihydroxyacetone phosphate + H+ + NADH => glycerol 3-phosphate + NAD | cytoplasm | 1.1.1.8 | RHTO_02273 | -
glycerol-3-phosphate dehydrogenase (NAD) | 0.0350926 prot_M7WXS9 + dihydroxyacetone phosphate + H+ + NADH => glycerol 3-phosphate + NAD | cytoplasm | 1.1.1.8 | RHTO_08013 | -
glycerol-3-phosphate dehydrogenase (fad) | 0.790933 prot_M7XSX2 [cytoplasm] + FAD [mitochondrion] + glycerol 3-phosphate [mitochondrion] => dihydroxyacetone phosphate [mitochondrion] + FADH2 [mitochondrion] | several | 1.1.5.3 | RHTO_07665 | -
glycerol-3-phosphate dehydrogenase (NAD) | 0.0274509 prot_M7WSY9 [cytoplasm] + dihydroxyacetone phosphate [mitochondrion] + H+ [mitochondrion] + NADH [mitochondrion] => glycerol 3-phosphate [mitochondrion] + NAD [mitochondrion] | several | 1.1.1.8 | RHTO_02273 | -
glycerol-3-phosphate dehydrogenase (NAD) | 0.0350926 prot_M7WXS9 [cytoplasm] + dihydroxyacetone phosphate [mitochondrion] + H+ [mitochondrion] + NADH [mitochondrion] => glycerol 3-phosphate [mitochondrion] + NAD [mitochondrion] | several | 1.1.1.8 | RHTO_08013 | -
CTP:phosphatidate cytidyltransferase | 1.80764 prot_M7XE45 [cytoplasm] + CTP [mitochondrion] + phosphatidate [mitochondrion] => diphosphate [mitochondrion] + H+ [mitochondrion] + CDP-diacylglycerol [mitochondrion] | several | 2.7.7.41 | RHTO_06426 | -
CTP:phosphatidate cytidyltransferase (reversible) | 1.80764 prot_M7XE45 [cytoplasm] + diphosphate [mitochondrion] + H+ [mitochondrion] + CDP-diacylglycerol [mitochondrion] => CTP [mitochondrion] + phosphatidate [mitochondrion] | several | 2.7.7.41 | RHTO_06426 | -

Genes: RHTO_05278, RHTO_03360, RHTO_07665, RHTO_02273, RHTO_08013, RHTO_06426

Subsystem: Glycerophospholipid metabolism